1316412.3 (emmamglass/PATHGENN): Drug metabolism - other enzymes
Organism: Streptococcus sp. HSISS3
9 reactions and 13 genes.
The model file names no subsystems; reactions are grouped by the subsystem or pathway that their identifiers have in BiGG, VMH, KEGG or MetaCyc, so a group may be only a fragment of its pathway.
Identifiers like stj:SALIVA_1264 are KEGG genes, often of other species, which seem to stand in for this genome's matching genes.

1. ATP:5-fluorodeoxyuridine 5'-phosphotransferase, EC 2.7.1.21
   Floxuridine + ATP <=> 5-Fluorodeoxyuridine monophosphate + ADP + H+  (cytosol)
   Genes: stj:SALIVA_1264

2. 5'-deoxy-5-fluorocytidine aminohydrolase, EC 3.5.4.5
   5'-Deoxy-5-fluorocytidine + H2O + H+ <=> Doxifluridine + NH3  (cytosol)
   Genes: sip:N597_01775 or strs:SSAL8618_06055 or sagp:V193_04415

3. 5-fluorouridine:phosphate alpha-D-ribosyltransferase, EC 2.4.2.3
   5-FU + Ribose 1-phosphate => 5-Fluorouridine + Phosphate  (cytosol)
   Genes: spoa:EQM13_03920

4. ATP:5-fluorouridine 5'-phosphotransferase, EC 2.7.1.48
   5-Fluorouridine + ATP <=> 5-Fluorouridine monophosphate + ADP + H+  (cytosol)
   Genes: stj:SALIVA_0810 or lwa:SAMEA4504053_2051

5. 6-Methylthiopurine 5'-Monophosphate Ribonucleotide:Diphosphate Phospho-D-Ribosyltransferase, EC 2.4.2.8
   6-Methylmercaptopurine + PRPP <=> 6-Methylthioinosine-5'-monophosphate + PPi + H+  (cytosol)
   Genes: ssr:SALIVB_0012

6. 6-Thioinosine 5'-Monophosphate:Diphosphate Phospho-D-Ribosyltransferase, EC 2.4.2.8
   Mercaptopurine + PRPP <=> 6-Thioinosine 5'-monophosphate + PPi + H+  (cytosol)
   Genes: ssr:SALIVB_0012

7. 6-thioinosine 5'-monophosphate:NAD+ oxidoreductase, EC 1.1.1.205
   6-Thioinosine 5'-monophosphate + H2O + NAD <=> 6-Thioxanthine 5'-monophosphate + NADH + H+  (cytosol)
   Genes: ssr:SALIVB_2144 or mpl:Mpal_2060

8. 6-Thioxanthine 5'-Monophosphate:L-Glutamine Amido-Ligase (Amp-Forming), EC 6.3.5.2
   6-Thioxanthine 5'-monophosphate + H2O + ATP + L-Glutamine <=> 6-Thioguanosine monophosphate + PPi + AMP + L-Glutamate + 3 H+  (cytosol)
   Genes: ssr:SALIVB_0944 or ssr:SALIVB_0915 or stf:Ssal_01003

9. 6-Thioguanosine Monophosphate:Diphosphate Phospho-D-Ribosyltransferase, EC 2.4.2.8
   Thioguanine + PRPP <=> PPi + H+ + 6-Thioguanosine monophosphate  (cytosol)
   Genes: ssr:SALIVB_0012

Genes: stj:SALIVA_1264, ssr:SALIVB_0944, ssr:SALIVB_0915, stf:Ssal_01003, sip:N597_01775, strs:SSAL8618_06055, sagp:V193_04415, ssr:SALIVB_2144, mpl:Mpal_2060, stj:SALIVA_0810, lwa:SAMEA4504053_2051, spoa:EQM13_03920, ssr:SALIVB_0012